One subsystem of H. sapiens Recon 1 (pascalaldo/bigg_models_data), a genome-scale metabolic model of Homo sapiens: 11 reactions and 6 genes.

reaction | equation | compartment | EC | gene rule | PMID
Adenosine deaminase | Adenosine + H+ + H2O → Inosine + Ammonium | cytosol | 3.5.4.4 | ADA | 15016824, 12381379
purine-nucleoside phosphorylase (Inosine) | Inosine + Phosphate ⇌ Hypoxanthine + alpha-D-Ribose 1-phosphate | cytosol | 2.4.2.1 | PNP | 9305963, 14706628, 6087295
purine-nucleoside phosphorylase (Deoxyinosine) | Deoxyinosine + Phosphate ⇌ 2-Deoxy-D-ribose 1-phosphate + Hypoxanthine | cytosol | 2.4.2.1 | PNP | 9305963, 14706628, 6087295
purine-nucleoside phosphorylase (Deoxyadenosine) | Deoxyadenosine + Phosphate ⇌ 2-Deoxy-D-ribose 1-phosphate + Adenine | cytosol | 2.4.2.1 | PNP | 9305963, 6087295
purine-nucleoside phosphorylase (Deoxyguanosine) | Deoxyguanosine + Phosphate ⇌ 2-Deoxy-D-ribose 1-phosphate + Guanine | cytosol | 2.4.2.1 | PNP | 9305963, 6087295
guanine deaminase | Guanine + H+ + H2O → Ammonium + Xanthine | cytosol | 3.5.4.3 | GDA | 10075721
purine-nucleoside phosphorylase (Guanosine) | Guanosine + Phosphate ⇌ Guanine + alpha-D-Ribose 1-phosphate | cytosol | 2.4.2.1 | PNP | 9305963, 6087295
_5'-nucleotidase (IMP) | H2O + IMP → Inosine + Phosphate | cytosol | 3.1.3.5 | (NT5C1B) or (NT5C2) or (NT5C1B) | 11133996
xanthine oxidase | H2O + Hypoxanthine + O2 → Hydrogen peroxide + Xanthine | peroxisome | 1.17.3.2 | XDH | -
xanthine dehydrogenase, peroxisomal | H2O + NAD+ + Xanthine → H+ + NADH + Urate | peroxisome | 1.1.1.204 | XDH | 12637268, 8670112
xanthine  oxidase,peroxisomal | H2O + O2 + Xanthine → Hydrogen peroxide + Urate | peroxisome | 1.17.3.2 | XDH | 12637268, 8670112

Genes: ADA, GDA, NT5C1B, NT5C2, PNP, XDH

Subsystem: Purine Catabolism